A KEGG organism pathway
Organism: Chlamydia trachomatis RC-L2(s)/46 (Prokaryotes > Bacteria > Chlamydiota > Chlamydia)
Derived from the reference map by orthology, which does not show that the pathway is active here.

Interactions and regulation (reference wiring, genes placed by orthology):
* CTRC46_02805 [lpxA] activates KDO2-lipid A.

Genes:
* CTRC46_01380: N-acetylmuramoyl-L-alanine amidase [K01448; EC 3.5.1.28]
* CTRC46_04400: serine protease [K04771; EC 3.4.21.107]
* CTRC46_02805: UDP-N-acetylglucosamine acyltransferase [K00677; EC 2.3.1.129]

Name of this pathway: Cationic antimicrobial peptide (CAMP) resistance - Chlamydia trachomatis RC-L2(s)/46
KEGG pathway ctry01503
Class: Human Diseases > Drug resistance: antimicrobial
